Path2Models BMID000000140423: Tropane, piperidine and pyridine alkaloid biosynthesis
Organism: Pseudomonas putida (strain GB-1)
5 reactions and 6 genes.
The model assigns no subsystems; reactions are grouped by the KEGG pathway of their KEGG reaction, so a group may be only a fragment of its pathway. Arrows are two-way because the pipeline did not curate directions.

- 2-oxoglutarate + L-phenylalanine ⇌ keto-phenylpyruvate + L-glutamate in the intracellular. L-Phenylalanine:2-oxoglutarate aminotransferase (EC 2.6.1.1, 2.6.1.24, 2.6.1.42, 2.6.1.5, 2.6.1.57, 2.6.1.58, 2.6.1.60, 2.6.1.7, 2.6.1.9), encoded by PputGB1_1504 or PputGB1_2326 or PputGB1_0974 or MetaCyc_GIXB_2386_MONOMER or MetaCyc_GIXB_1545_MONOMER.
- pyruvate + L-phenylalanine ⇌ keto-phenylpyruvate + L-alanine zwitterion in the intracellular. L-phenylalanine:pyruvate aminotransferase (EC 2.6.1.58), encoded by PputGB1_0974 or PputGB1_1504 or PputGB1_2326.
- H(+) + L-lysinium(1+) ⇌ CO(2) + cadaverine in the intracellular. L-lysine carboxy-lyase (cadaverine-forming) (EC 4.1.1.18), encoded by MetaCyc_GIXB_3775_MONOMER.
- H2O + L-lysinium(1+) + NAD(+) ⇌ H(+) + NADH(2-) + NH4(+) + allysine zwitterion in the intracellular. L-Lysine:NAD+ 6-oxidoreductase (deaminating) (EC 1.4.1.18), no gene assigned.
- H(+) + H2O + L-1-piperideine-6-carboxylate ⇌ allysine zwitterion in the intracellular. (S)-2-Amino-6-oxohexanoate hydro-lyase (spontaneous) (EC 1.4.1.18), no gene assigned.